Reactions with no subsystem in an organism or community that the file does not name (part 7 of 17)
Subsystem of temp_beforeGIMME (diCenzo-Lab/011_2023_Soybean_FBA), a genome-scale metabolic model of an organism or community that the file does not name. It holds 2411 reactions and 8792 genes.

- Nodule_5-10-METHENYL-THF + Nodule_MNXM2 → Nodule_10-FORMYL-THF + Nodule_MNXM1 in the cytosol. Nodule_R_METHENYLTHFCYCLOHYDRO-RXN_c, encoded by Nodule_GN7V-63140 or Nodule_GN7V-60292 or Nodule_GN7V-54620 or Nodule_GN7V-54231 or Nodule_GN7V-53465 or Nodule_GN7V-53150 or Nodule_GN7V-48615 or Nodule_GN7V-47234 or Nodule_GN7V-47234 or Nodule_GN7V-48615 or Nodule_GN7V-53150 or Nodule_GN7V-53465 or Nodule_GN7V-54231 or Nodule_GN7V-54620 or Nodule_GN7V-60292 or Nodule_GN7V-63140.
- Nodule_L-DELTA1-PYRROLINE_5-CARBOXYLATE + 2 Nodule_MNXM1 + Nodule_NADH → Nodule_MNXM114 + Nodule_NAD in the cytosol. Nodule_R_PYRROLINECARBREDUCT-RXN-NAD_c, encoded by Nodule_GN7V-47126 or Nodule_GN7V-56268.
- Nodule_CPD-659 + Nodule_NAD → Nodule_MNXM13 + Nodule_MNXM76 + Nodule_NADH in the cytosol. Nodule_R_CYCLOHEXADIENYL-DEHYDROGENASE-RXN_c, encoded by Nodule_GN7V-67303.
- Nodule_MNXM76 + Nodule_PHENYL-PYRUVATE ⇌ Nodule_MNXM97 + Nodule_P-HYDROXY-PHENYLPYRUVATE in the cytosol. Nodule_R_RXN-15200_c, encoded by Nodule_GN7V-50780 or Nodule_GN7V-43055 or Nodule_GN7V-52548.
- Nodule_MNXM89557 + Nodule_PHENYL-PYRUVATE ⇌ Nodule_2-KETOGLUTARATE + Nodule_MNXM97 in the cytosol. Nodule_R_PHEAMINOTRANS-RXN_c, encoded by Nodule_GN7V-50780 or Nodule_GN7V-43055 or Nodule_GN7V-52548.
- Nodule_2-KETOGLUTARATE + Nodule_MNXM97 ⇌ Nodule_MNXM89557 + Nodule_PHENYL-PYRUVATE in the cytosol. Nodule_R_RXN-10814_c, no gene assigned.
- Nodule_FRUCTOSE-6P + Nodule_MNXM37 ⇌ Nodule_MNXM370 + Nodule_MNXM89557 in the cytosol. Nodule_R_L-GLN-FRUCT-6-P-AMINOTRANS-RXN_c, encoded by Nodule_GN7V-40605 or Nodule_GN7V-61704.
- Nodule_2-KETOGLUTARATE + Nodule_MNXM76 ⇌ Nodule_MNXM89557 + Nodule_P-HYDROXY-PHENYLPYRUVATE in the cytosol. Nodule_R_TYROSINE-AMINOTRANSFERASE-RXN_c, encoded by Nodule_GN7V-64082 or Nodule_GN7V-42853.
- Nodule_MNXM4 + Nodule_P-HYDROXY-PHENYLPYRUVATE → Nodule_HOMOGENTISATE + Nodule_MNXM13 in the cytosol. Nodule_R_4-HYDROXYPHENYLPYRUVATE-DIOXYGENASE-RXN_c, encoded by Nodule_GN7V-61509 or Nodule_GN7V-55830 or Nodule_GN7V-52868.
- Nodule_HOMOGENTISATE + Nodule_MNXM4 → Nodule_4-MALEYL-ACETOACETATE + Nodule_MNXM1 in the cytosol. Nodule_R_HOMOGENTISATE-12-DIOXYGENASE-RXN_c, encoded by Nodule_GN7V-43143 or Nodule_GN7V-43157 or Nodule_GN7V-62221.
- Nodule_4-MALEYL-ACETOACETATE → Nodule_4-FUMARYL-ACETOACETATE in the cytosol. Nodule_R_MALEYLACETOACETATE-ISOMERASE-RXN_c, no gene assigned.
- Nodule_4-FUMARYL-ACETOACETATE + Nodule_MNXM2 → Nodule_3-KETOBUTYRATE + Nodule_MNXM1 + Nodule_MNXM93 in the cytosol. Nodule_R_FUMARYLACETOACETASE-RXN_c, encoded by Nodule_GN7V-65056 or Nodule_GN7V-46349 or Nodule_GN7V-49318.
- Nodule_MNXM1191 + Nodule_MNXM1 + Nodule_MNXM60 → Nodule_CARBAMATE + Nodule_MNXM13 in the cytosol. Nodule_R_R524-RXN_c, encoded by Nodule_GN7V-49944.
- Nodule_CARBAMATE + 2 Nodule_MNXM1 → Nodule_MNXM13 + Nodule_MNXM15 in the cytosol. Nodule_R_RXN0-5222_c, no gene assigned.
- 2 Nodule_DIMETHYL-D-RIBITYL-LUMAZINE + Nodule_MNXM1 → Nodule_AMINO-RIBOSYLAMINO-1H-3H-PYR-DIONE + Nodule_RIBOFLAVIN in the cytosol. Nodule_R_RIBOFLAVIN-SYN-RXN_c, encoded by Nodule_GN7V-47520.
- Nodule_AMINO-RIBOSYLAMINO-1H-3H-PYR-DIONE + Nodule_DIHYDROXY-BUTANONE-P → Nodule_DIMETHYL-D-RIBITYL-LUMAZINE + Nodule_MNXM1 + 2 Nodule_MNXM2 + Nodule_MNXM9 in the cytosol. Nodule_R_LUMAZINESYN-RXN_c, encoded by Nodule_GN7V-53471.
- Nodule_DIAMINO-OH-PHOSPHORIBOSYLAMINO-PYR + Nodule_MNXM1 + Nodule_MNXM2 → Nodule_CPD-602 + Nodule_MNXM15 in the cytosol. Nodule_R_RIBOFLAVINSYNDEAM-RXN_c, encoded by Nodule_GN7V-53103 or Nodule_GN7V-55057.
- Nodule_CPD-602 + Nodule_MNXM1 + Nodule_NADPH → Nodule_CPD-1086 + Nodule_NADP in the cytosol. Nodule_R_RIBOFLAVINSYNREDUC-RXN_c, encoded by Nodule_GN7V-58097 or Nodule_GN7V-55881.
- Nodule_CPD-1086 + Nodule_MNXM2 → Nodule_AMINO-RIBOSYLAMINO-1H-3H-PYR-DIONE + Nodule_MNXM9 in the cytosol. Nodule_R_RIBOPHOSPHAT-RXN_c, no gene assigned.
- Nodule_4-HYDROXY-BUTYRATE + Nodule_NADP → Nodule_MNXM1 + Nodule_NADPH + Nodule_SUCC-S-ALD in the cytosol. Nodule_R_RXN-11002_c, encoded by Nodule_GN7V-48329 or Nodule_GN7V-61279.
- Nodule_MNXM1 + Nodule_MNXM4 + Nodule_NADPH → Nodule_MNXM22 + Nodule_NADP in the cytosol. Nodule_R_RXN-10745-NADP_c, encoded by Nodule_GN7V-65412 or Nodule_GN7V-40491 or Nodule_GN7V-41966 or Nodule_GN7V-45885 or Nodule_GN7V-48192 or Nodule_GN7V-49317 or Nodule_GN7V-50188 or Nodule_GN7V-50569 or Nodule_GN7V-50851 or Nodule_GN7V-51779 or Nodule_GN7V-52398 or Nodule_GN7V-54261 or Nodule_GN7V-56857 or Nodule_GN7V-57414 or Nodule_GN7V-60306 or Nodule_GN7V-60887 or Nodule_GN7V-62266 or Nodule_GN7V-62557.
- 2 Nodule_ASCORBATE + 2 Nodule_MNXM1 + Nodule_MNXM22 → 2 Nodule_CPD-318 + 2 Nodule_MNXM2 in the cytosol. Nodule_R_RXN-3521_c, encoded by Nodule_GN7V-64993 or Nodule_GN7V-66229 or Nodule_GN7V-66646 or Nodule_GN7V-66899 or Nodule_GN7V-67004 or Nodule_GN7V-41364 or Nodule_GN7V-41889 or Nodule_GN7V-44035 or Nodule_GN7V-46867 or Nodule_GN7V-51371 or Nodule_GN7V-51428 or Nodule_GN7V-51969 or Nodule_GN7V-53242 or Nodule_GN7V-56637 or Nodule_GN7V-57833 or Nodule_GN7V-59729 or Nodule_GN7V-61834 or Nodule_GN7V-63811.
- 2 Nodule_CPD-318 + Nodule_NADPH → 2 Nodule_ASCORBATE + Nodule_MNXM1 + Nodule_NADP in the cytosol. Nodule_R_RXN-3522_c, encoded by Nodule_GN7V-44811 or Nodule_GN7V-50498.
- 2 Nodule_ASCORBATE + Nodule_CPD1F-133 + 2 Nodule_MNXM1 → Nodule_CPD1F-130 + 2 Nodule_L-DEHYDRO-ASCORBATE + 2 Nodule_MNXM2 in the cytosol. Nodule_R_RXN-13185_c, encoded by Nodule_GN7V-65985 or Nodule_GN7V-66458 or Nodule_GN7V-49579 or Nodule_GN7V-62943.
- Nodule_CPD1F-130 + 2 Nodule_MNXM1 + 2 Nodule_MNXM4 + 2 Nodule_NADPH → Nodule_CPD1F-133 + 2 Nodule_MNXM2 + 2 Nodule_NADP in the cytosol. Nodule_R_RXN-13193-NADP_c, encoded by Nodule_GN7V-65084 or Nodule_GN7V-65254 or Nodule_GN7V-64166 or Nodule_GN7V-55112 or Nodule_GN7V-52835 or Nodule_GN7V-40637 or Nodule_GN7V-42136 or Nodule_GN7V-52084 or Nodule_GN7V-52462 or Nodule_GN7V-55376 or Nodule_GN7V-55781 or Nodule_GN7V-59812 or Nodule_GN7V-62904.
- Nodule_MNXM2 + Nodule_MNXM429 → Nodule_MNXM1 + Nodule_MNXM325 in the cytosol. Nodule_R_6PGLUCONOLACT-RXN_c, encoded by Nodule_GN7V-43815 or Nodule_GN7V-46258 or Nodule_GN7V-53560 or Nodule_GN7V-59532 or Nodule_GN7V-60776 or Nodule_GN7V-63712.
- Nodule_MNXM1 + Nodule_MNXM4 + Nodule_NADH → Nodule_MNXM22 + Nodule_NAD in the cytosol. Nodule_R_RXN-10745-NAD_c, encoded by Nodule_GN7V-65412 or Nodule_GN7V-40491 or Nodule_GN7V-41966 or Nodule_GN7V-45885 or Nodule_GN7V-48192 or Nodule_GN7V-49317 or Nodule_GN7V-50188 or Nodule_GN7V-50569 or Nodule_GN7V-50851 or Nodule_GN7V-51779 or Nodule_GN7V-52398 or Nodule_GN7V-54261 or Nodule_GN7V-56857 or Nodule_GN7V-57414 or Nodule_GN7V-60306 or Nodule_GN7V-60887 or Nodule_GN7V-62266 or Nodule_GN7V-62557.
- Nodule_MNXM22 + Nodule_Red-Thioredoxin → 2 Nodule_MNXM2 + Nodule_Ox-Thioredoxin in the cytosol. Nodule_R_RXN0-267_c, no gene assigned.
- Nodule_MNXM131 ⇌ Nodule_CIS-ACONITATE + Nodule_MNXM2 in the cytosol. Nodule_R_ACONITATEDEHYDR-RXN_c, encoded by Nodule_GN7V-65505 or Nodule_GN7V-65581 or Nodule_GN7V-66543 or Nodule_GN7V-66916 or Nodule_GN7V-42623 or Nodule_GN7V-46281 or Nodule_GN7V-52038 or Nodule_GN7V-54208 or Nodule_GN7V-55513 or Nodule_GN7V-56050 or Nodule_GN7V-56776 or Nodule_GN7V-58050 or Nodule_GN7V-58920 or Nodule_GN7V-60027.
- Nodule_CIS-ACONITATE + Nodule_MNXM2 → Nodule_THREO-DS-ISO-CITRATE in the cytosol. Nodule_R_ACONITATEHYDR-RXN_c, encoded by Nodule_GN7V-52038 or Nodule_GN7V-58050 or Nodule_GN7V-56776 or Nodule_GN7V-60027 or Nodule_GN7V-42623 or Nodule_GN7V-55513 or Nodule_GN7V-65505 or Nodule_GN7V-65581 or Nodule_GN7V-66543 or Nodule_GN7V-66916 or Nodule_GN7V-46281 or Nodule_GN7V-54208 or Nodule_GN7V-56050 or Nodule_GN7V-58920.
- Nodule_NADP + Nodule_THREO-DS-ISO-CITRATE → Nodule_MNXM1 + Nodule_NADPH + Nodule_OXALO-SUCCINATE in the cytosol. Nodule_R_RXN-9951_c, encoded by Nodule_GN7V-41191 or Nodule_GN7V-41964 or Nodule_GN7V-49349 or Nodule_GN7V-50896 or Nodule_GN7V-54368 or Nodule_GN7V-59138.
- Nodule_MNXM1 + Nodule_NADPH + Nodule_P-COUMAROYL-COA → Nodule_CO-A + Nodule_COUMARALDEHYDE + Nodule_NADP in the cytosol. Nodule_R_RXN-1101_c, no gene assigned.
- Nodule_COUMARALDEHYDE + Nodule_MNXM1 + Nodule_NADPH → Nodule_COUMARYL-ALCOHOL + Nodule_NADP in the cytosol. Nodule_R_RXN-1102_c, no gene assigned.
- Nodule_NADP + Nodule_S-HYDROXYMETHYLGLUTATHIONE → Nodule_CPD-548 + Nodule_MNXM1 + Nodule_NADPH in the cytosol. Nodule_R_RXN-2962-NADP_c, encoded by Nodule_GN7V-44274 or Nodule_GN7V-49268 or Nodule_GN7V-53904 or Nodule_GN7V-59631.
- Nodule_COUMARATE + Nodule_MNXM1 + Nodule_MNXM4 + Nodule_NADPH → Nodule_CPD-676 + Nodule_MNXM2 + Nodule_NADP in the cytosol. Nodule_R_RXN-1103_c, no gene assigned.
- Nodule_CPD-676 + Nodule_S-ADENOSYLMETHIONINE → Nodule_ADENOSYL-HOMO-CYS + Nodule_FERULIC-ACID + Nodule_MNXM1 in the cytosol. Nodule_R_RXN-1104_c, encoded by Nodule_GN7V-52298 or Nodule_GN7V-57677 or Nodule_GN7V-51392 or Nodule_GN7V-49472 or Nodule_GN7V-59056 or Nodule_GN7V-61268 or Nodule_GN7V-49149 or Nodule_GN7V-52711 or Nodule_GN7V-47516 or Nodule_GN7V-62489 or Nodule_GN7V-63765 or Nodule_GN7V-61761 or Nodule_GN7V-49716 or Nodule_GN7V-60969 or Nodule_GN7V-56670.
- Nodule_MNXM1 + Nodule_NADPH + Nodule_SINAPALDEHYDE → Nodule_NADP + Nodule_SINAPYL-ALCOHOL in the cytosol. Nodule_R_RXN-1125_c, no gene assigned.
- Nodule_MNXM2 + Nodule_NADP → Nodule_MNXM9 + Nodule_NAD in the cytosol. Nodule_R_RXN-5822_c, no gene assigned.
- Nodule_NAD + Nodule_XYLITOL → Nodule_D-XYLULOSE + Nodule_MNXM1 + Nodule_NADH in the cytosol. Nodule_R_D-XYLULOSE-REDUCTASE-RXN_c, encoded by Nodule_GN7V-66351.
- Nodule_ATP + Nodule_D-XYLULOSE → Nodule_ADP + Nodule_MNXM1 + Nodule_XYLULOSE-5-PHOSPHATE in the cytosol. Nodule_R_XYLULOKIN-RXN_c, encoded by Nodule_GN7V-41735 or Nodule_GN7V-46589.
- Nodule_CONIFERYL-ALDEHYDE + Nodule_MNXM1 + Nodule_MNXM4 + Nodule_NADPH → Nodule_5-HYDROXY-CONIFERALDEHYDE + Nodule_MNXM2 + Nodule_NADP in the cytosol. Nodule_R_RXN-1142_c, encoded by Nodule_GN7V-58822 or Nodule_GN7V-50977 or Nodule_GN7V-59826 or Nodule_GN7V-62059 or Nodule_GN7V-51657 or Nodule_GN7V-62403 or Nodule_GN7V-55351 or Nodule_GN7V-53872 or Nodule_GN7V-49962 or Nodule_GN7V-50513.
- Nodule_5-HYDROXY-CONIFERALDEHYDE + Nodule_S-ADENOSYLMETHIONINE → Nodule_ADENOSYL-HOMO-CYS + Nodule_MNXM1 + Nodule_SINAPALDEHYDE in the cytosol. Nodule_R_RXN-1143_c, no gene assigned.
- Nodule_CONIFERYL-ALDEHYDE + Nodule_MNXM1 + Nodule_NADPH → Nodule_CONIFERYL-ALCOHOL + Nodule_NADP in the cytosol. Nodule_R_RXN-11654_c, encoded by Nodule_GN7V-46431 or Nodule_GN7V-62970 or Nodule_GN7V-55687 or Nodule_GN7V-54735 or Nodule_GN7V-54384 or Nodule_GN7V-41932.
- Nodule_CPD-6082 + Nodule_MNXM2 + Nodule_NADP → Nodule_B-ALANINE + 2 Nodule_MNXM1 + Nodule_NADPH in the cytosol. Nodule_R_RXN-6382-NADP_c, no gene assigned.
- Nodule_NAD + Nodule_S-3-HYDROXYBUTANOYL-COA ⇌ Nodule_ACETOACETYL-COA + Nodule_MNXM1 + Nodule_NADH in the cytosol. Nodule_R_RXN-11662_c, encoded by Nodule_GN7V-46046 or Nodule_GN7V-61677.
- Nodule_MNXM1191 + 3 Nodule_MNXM1 + Nodule_MNXM60 → 2 Nodule_MNXM13 + Nodule_MNXM15 in the cytosol. Nodule_R_RXN-12893_c, encoded by Nodule_GN7V-49944.
- Nodule_CPD1F-130 + 2 Nodule_MNXM1 + 2 Nodule_MNXM4 + 2 Nodule_NADH → Nodule_CPD1F-133 + 2 Nodule_MNXM2 + 2 Nodule_NAD in the cytosol. Nodule_R_RXN-13193-NAD_c, encoded by Nodule_GN7V-65084 or Nodule_GN7V-65254 or Nodule_GN7V-64166 or Nodule_GN7V-55112 or Nodule_GN7V-52835 or Nodule_GN7V-40637 or Nodule_GN7V-42136 or Nodule_GN7V-52084 or Nodule_GN7V-52462 or Nodule_GN7V-55376 or Nodule_GN7V-55781 or Nodule_GN7V-59812 or Nodule_GN7V-62904.
- Nodule_ATP + Nodule_MNXM2 → Nodule_ADP + Nodule_MNXM1 + Nodule_MNXM9 in the cytosol. Nodule_R_ADENOSINETRIPHOSPHATASE-RXN_c, encoded by Nodule_GN7V-45860 or Nodule_GN7V-61299 or Nodule_GN7V-61016 or Nodule_GN7V-63180 or Nodule_GN7V-52429 or Nodule_GN7V-46257 or Nodule_GN7V-52329 or Nodule_GN7V-58342 or Nodule_GN7V-52261 or Nodule_GN7V-42350 or Nodule_GN7V-45486 or Nodule_GN7V-51358 or Nodule_GN7V-56381 or Nodule_GN7V-57134 or Nodule_GN7V-62373 or Nodule_GN7V-49600 or Nodule_GN7V-43097 or Nodule_GN7V-42922 or Nodule_GN7V-48795 or Nodule_GN7V-60264 or Nodule_GN7V-41991 or Nodule_GN7V-47803 or Nodule_GN7V-41442 or Nodule_GN7V-41549 or Nodule_GN7V-41083 or Nodule_GN7V-53186 or Nodule_GN7V-53711 or Nodule_GN7V-64616 or Nodule_GN7V-64672 or Nodule_GN7V-64808 or Nodule_GN7V-65162 or Nodule_GN7V-65203 or Nodule_GN7V-65364 or Nodule_GN7V-65432 or Nodule_GN7V-65498 or Nodule_GN7V-65579 or Nodule_GN7V-65852 or Nodule_GN7V-66317 or Nodule_GN7V-66394 or Nodule_GN7V-66500 or Nodule_GN7V-66549 or Nodule_GN7V-66731 or Nodule_GN7V-66785 or Nodule_GN7V-66837 or Nodule_GN7V-66942 or Nodule_GN7V-66952 or Nodule_GN7V-66965 or Nodule_GN7V-67129 or Nodule_GN7V-67203 or Nodule_GN7V-67288 or Nodule_GN7V-46515.
- Nodule_CPD-14271 + Nodule_MNXM1 + Nodule_NADPH → Nodule_CPD-14275 + Nodule_NADP in the cytosol. Nodule_R_RXN-13298_c, no gene assigned.
- Nodule_CPD-14275 → Nodule_CPD-14280 + Nodule_MNXM2 in the cytosol. Nodule_R_RXN-13302_c, encoded by Nodule_GN7V-65630.
- Nodule_CPD-14280 + Nodule_MNXM1 + Nodule_NADPH → Nodule_CPD-9965 + Nodule_NADP in the cytosol. Nodule_R_RXN-13306_c, no gene assigned.
- Nodule_CPD-9965 + Nodule_MNXM2 → Nodule_ARACHIDIC_ACID + Nodule_CO-A + Nodule_MNXM1 in the cytosol. Nodule_R_RXN-9629_c, no gene assigned.
- 2 Nodule_MNXM1 + 2 Nodule_MNXM4 + 2 Nodule_MNXM70 + 2 Nodule_NADPH → 2 Nodule_CPD-13518 + 2 Nodule_MNXM2 + 2 Nodule_NADP in the cytosol. Nodule_R_RXN-13564_c, encoded by Nodule_GN7V-66572 or Nodule_GN7V-43585 or Nodule_GN7V-46979 or Nodule_GN7V-48894 or Nodule_GN7V-60362.
- 2 Nodule_CPD-13518 + 2 Nodule_MNXM4 + Nodule_NADPH → 2 Nodule_L-CITRULLINE + Nodule_MNXM1 + 2 Nodule_MNXM228 + 2 Nodule_MNXM2 + Nodule_NADP in the cytosol. Nodule_R_RXN-13565_c, encoded by Nodule_GN7V-66572 or Nodule_GN7V-43585 or Nodule_GN7V-46979 or Nodule_GN7V-48894 or Nodule_GN7V-60362.
- Nodule_ATP + Nodule_L-CITRULLINE + Nodule_MNXM42 → Nodule_AMP + Nodule_L-ARGININO-SUCCINATE + Nodule_MNXM1 + Nodule_PPI in the cytosol. Nodule_R_ARGSUCCINSYN-RXN_c, encoded by Nodule_GN7V-50604 or Nodule_GN7V-61864 or Nodule_GN7V-42838 or Nodule_GN7V-62794 or Nodule_GN7V-42230 or Nodule_GN7V-65644.
- Nodule_L-ARGININO-SUCCINATE → Nodule_MNXM70 + Nodule_MNXM93 in the cytosol. Nodule_R_ARGSUCCINLYA-RXN_c, encoded by Nodule_GN7V-52935 or Nodule_GN7V-62180.
- Nodule_MNXM2 + Nodule_MNXM93 → Nodule_MNXM98 in the cytosol. Nodule_R_FUMHYDR-RXN_c, encoded by Nodule_GN7V-66579 or Nodule_GN7V-57502 or Nodule_GN7V-60779 or Nodule_GN7V-63142.
- Nodule_MNXM98 + Nodule_NAD → Nodule_MNXM1 + Nodule_NADH + Nodule_OXALACETIC_ACID in the cytosol. Nodule_R_MAL-DEH-GLYOX-RXN_c, encoded by Nodule_GN7V-51674 or Nodule_GN7V-60222 or Nodule_GN7V-55246.
- Nodule_CPD-16013 + Nodule_MNXM1 + Nodule_MNXM2 → Nodule_2-OXOBUTANOATE + Nodule_MNXM15 in the cytosol. Nodule_R_RXN-15123_c, no gene assigned.
- Nodule_CPD-16015 + Nodule_MNXM1 + Nodule_MNXM2 → Nodule_MNXM15 + Nodule_MNXM23 in the cytosol. Nodule_R_RXN-15127_c, encoded by Nodule_GN7V-64685 or Nodule_GN7V-65708 or Nodule_GN7V-65952 or Nodule_GN7V-66224.
- Nodule_MNXM1 + Nodule_MNXM23 → Nodule_MNXM13 + Nodule_MNXM75 in the cytosol. Nodule_R_RXN-6161_c, no gene assigned.
- Nodule_MNXM2 + Nodule_MNXM4 + Nodule_MNXM75 → Nodule_ACET + Nodule_MNXM1 + Nodule_MNXM22 in the cytosol. Nodule_R_RXN-8092_c, no gene assigned.
- Nodule_CPD-412 + Nodule_MNXM1 + Nodule_MNXM4 + Nodule_NADPH → Nodule_CAFFEOYLSHIKIMATE + Nodule_MNXM2 + Nodule_NADP in the cytosol. Nodule_R_RXN-2581_c, no gene assigned.
- Nodule_AGMATHINE + Nodule_MNXM2 → Nodule_CPD-597 + Nodule_MNXM15 in the cytosol. Nodule_R_AGMATINE-DEIMINASE-RXN_c, encoded by Nodule_GN7V-49418.
- Nodule_ATP + 2 Nodule_MNXM2 → Nodule_AMP + 2 Nodule_MNXM1 + 2 Nodule_MNXM9 in the cytosol. Nodule_R_APYRASE-RXN_c, encoded by Nodule_GN7V-45860 or Nodule_GN7V-61299 or Nodule_GN7V-61016 or Nodule_GN7V-63180 or Nodule_GN7V-52817 or Nodule_GN7V-43746 or Nodule_GN7V-52917.
- 3 Nodule_MALONYL-COA + 4 Nodule_MNXM1 + Nodule_NADPH + Nodule_P-COUMAROYL-COA → 4 Nodule_CO-A + Nodule_CPD-3041 + 3 Nodule_MNXM13 + Nodule_MNXM2 + Nodule_NADP in the cytosol. Nodule_R_RXN-3142_c, encoded by Nodule_GN7V-43567 or Nodule_GN7V-46272 or Nodule_GN7V-46652 or Nodule_GN7V-48148 or Nodule_GN7V-52826 or Nodule_GN7V-62450 or Nodule_G-3771 or Nodule_G-3782.
- Nodule_CPD-3041 ⇌ Nodule_CPD-3061 in the cytosol. Nodule_R_RXN-3221_c, no gene assigned.
- Nodule_CPD-3061 + Nodule_MNXM1 + Nodule_MNXM4 + Nodule_NADPH → Nodule_2-HYDROXYISOFLAVANONE + Nodule_MNXM2 + Nodule_NADP in the cytosol. Nodule_R_RXN-3283_c, encoded by Nodule_GN7V-45732 or Nodule_GN7V-57084 or Nodule_GN7V-63212 or Nodule_GN7V-64128 or Nodule_G-3601.
- Nodule_2-HYDROXYISOFLAVANONE → Nodule_DAIDZEIN + Nodule_MNXM2 in the cytosol. Nodule_R_RXN-3284_c, encoded by Nodule_GN7V-42503 or Nodule_GN7V-43238 or Nodule_GN7V-46271 or Nodule_GN7V-48626 or Nodule_GN7V-50903 or Nodule_GN7V-51457 or Nodule_GN7V-51470 or Nodule_GN7V-54843 or Nodule_GN7V-61969 or Nodule_GN7V-63892 or Nodule_G-5704.
- Nodule_DAIDZEIN + Nodule_S-ADENOSYLMETHIONINE → Nodule_ADENOSYL-HOMO-CYS + Nodule_FORMONONETIN + Nodule_MNXM1 in the cytosol. Nodule_R_RXN-3542_c, no gene assigned.
- Nodule_FORMONONETIN + Nodule_MNXM1 + Nodule_MNXM4 + Nodule_NADPH → Nodule_CPD-9539 + Nodule_MNXM2 + Nodule_NADP in the cytosol. Nodule_R_RXN-3762_c, encoded by Nodule_GN7V-66826 or Nodule_GN7V-44322 or Nodule_GN7V-47456.
- Nodule_CPD-9539 + Nodule_MNXM1 + Nodule_MNXM4 + Nodule_NADPH → Nodule_CPD-3628 + 2 Nodule_MNXM2 + Nodule_NADP in the cytosol. Nodule_R_RXN-3763_c, no gene assigned.
- Nodule_CPD-3628 + Nodule_MNXM1 + Nodule_MNXM4 + Nodule_NADPH → Nodule_CPD-3629 + Nodule_MNXM2 + Nodule_NADP in the cytosol. Nodule_R_RXN-3765_c, encoded by Nodule_GN7V-57613 or Nodule_GN7V-61728 or Nodule_GN7V-57022 or Nodule_GN7V-61218 or Nodule_GN7V-44631 or Nodule_GN7V-56539 or Nodule_GN7V-62129 or Nodule_GN7V-44058 or Nodule_GN7V-43863 or Nodule_GN7V-48393 or Nodule_GN7V-54173 or Nodule_GN7V-46577 or Nodule_GN7V-40638 or Nodule_GN7V-65503 or Nodule_GN7V-44014.
- Nodule_CPD-3629 + Nodule_MNXM1 + Nodule_NADPH → Nodule_CPD-3630 + Nodule_NADP in the cytosol. Nodule_R_RXN-3766_c, no gene assigned.
- Nodule_CPD-3630 + Nodule_MNXM1 + Nodule_NADPH → Nodule_CPD-14741 + Nodule_NADP in the cytosol. Nodule_R_RXN-3768_c, no gene assigned.
- Nodule_CPD-14741 → Nodule_CPD-3631 + Nodule_MNXM2 in the cytosol. Nodule_R_RXN-13700_c, no gene assigned.
- Nodule_CPD-12575 + Nodule_CPD-3631 → Nodule_CPD-4222 + Nodule_MNXM1 + Nodule_UDP in the cytosol. Nodule_R_RXN-4319_c, no gene assigned.
- Nodule_CPD-4222 + Nodule_MALONYL-COA → Nodule_CO-A + Nodule_CPD-4223 in the cytosol. Nodule_R_RXN-4320_c, no gene assigned.
- Nodule_CPD-4223 + Nodule_MNXM2 → Nodule_CPD-4222 + Nodule_MNXM1 + Nodule_MNXM477 in the cytosol. Nodule_R_RXN-4321_c, no gene assigned.
- Nodule_CPD-4222 + Nodule_MNXM2 → Nodule_CPD-3631 + Nodule_GLC in the cytosol. Nodule_R_RXN-4322_c, no gene assigned.
- 4 Nodule_ASCORBATE + 4 Nodule_MNXM1 + Nodule_MNXM4 → 4 Nodule_CPD-318 + 2 Nodule_MNXM2 in the cytosol. Nodule_R_RXN-3541_c, encoded by Nodule_GN7V-57447 or Nodule_GN7V-64865 or Nodule_GN7V-65132 or Nodule_GN7V-65763 or Nodule_GN7V-67081 or Nodule_GN7V-41165 or Nodule_GN7V-43327 or Nodule_GN7V-44413 or Nodule_GN7V-44943 or Nodule_GN7V-46078 or Nodule_GN7V-46284 or Nodule_GN7V-46719 or Nodule_GN7V-46888 or Nodule_GN7V-47961 or Nodule_GN7V-48323 or Nodule_GN7V-50015 or Nodule_GN7V-50126 or Nodule_GN7V-50339 or Nodule_GN7V-50827 or Nodule_GN7V-51494 or Nodule_GN7V-54886 or Nodule_GN7V-56941 or Nodule_GN7V-57451 or Nodule_GN7V-58255 or Nodule_GN7V-58366 or Nodule_GN7V-58802 or Nodule_GN7V-59112 or Nodule_GN7V-59662 or Nodule_GN7V-60330 or Nodule_GN7V-61726 or Nodule_GN7V-62304.
- 2 Nodule_CPD-318 → Nodule_ASCORBATE + Nodule_L-DEHYDRO-ASCORBATE + Nodule_MNXM1 in the cytosol. Nodule_R_RXN-3523_c, no gene assigned.
- Nodule_ASCORBATE + Nodule_IRON(III) → Nodule_CPD-318 + Nodule_IRON(II) in the cytosol. Nodule_R_RXN-15598_c, encoded by Nodule_GN7V-64707 or Nodule_GN7V-64928 or Nodule_GN7V-65229 or Nodule_GN7V-65497 or Nodule_GN7V-65854 or Nodule_GN7V-65857 or Nodule_GN7V-66020 or Nodule_GN7V-66801 or Nodule_GN7V-67016 or Nodule_GN7V-67167 or Nodule_GN7V-67188.
- 2 Nodule_IRON(II) + 2 Nodule_MNXM4 → 2 Nodule_IRON(III) + 2 Nodule_SUPER-OXIDE in the cytosol. Nodule_R_RXN-12541_c, no gene assigned.
- 2 Nodule_MNXM1 + 2 Nodule_SUPER-OXIDE → Nodule_MNXM22 + Nodule_MNXM4 in the cytosol. Nodule_R_SUPEROX-DISMUT-RXN_c, encoded by Nodule_GN7V-44609 or Nodule_GN7V-45494 or Nodule_GN7V-46596 or Nodule_GN7V-47450 or Nodule_GN7V-48220 or Nodule_GN7V-53680 or Nodule_GN7V-56310 or Nodule_GN7V-56419 or Nodule_GN7V-58175 or Nodule_GN7V-59212 or Nodule_GN7V-60028 or Nodule_GN7V-60793 or Nodule_GN7V-63353.
- Nodule_CPD-11281 + Nodule_MNXM2 + Nodule_MNXM4 → 2 Nodule_MNXM1 + Nodule_MNXM57 + Nodule_SO3 in the cytosol. Nodule_R_FESGSHTHIO-RXN_c, encoded by Nodule_GN7V-55258 or Nodule_GN7V-50524.
- Nodule_MNXM1 + Nodule_NADPH + Nodule_VESTITONE → Nodule_CPD-3441 + Nodule_NADP in the cytosol. Nodule_R_RXN-3601_c, encoded by Nodule_GN7V-64479 or Nodule_GN7V-64438 or Nodule_GN7V-57809 or Nodule_GN7V-50841 or Nodule_GN7V-44687 or Nodule_GN7V-55942 or Nodule_GN7V-42133 or Nodule_GN7V-47578 or Nodule_GN7V-41121 or Nodule_GN7V-66478.
- Nodule_CPD-3441 → Nodule_CPD-3402 + Nodule_MNXM2 in the cytosol. Nodule_R_RXN-3602_c, no gene assigned.
- Nodule_CPD-12575 + Nodule_CPD-3402 → Nodule_CPD-4122 + Nodule_MNXM1 + Nodule_UDP in the cytosol. Nodule_R_RXN-4201_c, no gene assigned.
- Nodule_CPD-4122 + Nodule_MALONYL-COA → Nodule_CO-A + Nodule_CPD-4123 in the cytosol. Nodule_R_RXN-4204_c, no gene assigned.
- Nodule_CPD-4123 + Nodule_MNXM2 → Nodule_CPD-4122 + Nodule_MNXM1 + Nodule_MNXM477 in the cytosol. Nodule_R_RXN-4206_c, no gene assigned.
- Nodule_CPD-4122 + Nodule_MNXM2 → Nodule_CPD-3402 + Nodule_GLC in the cytosol. Nodule_R_RXN-4207_c, no gene assigned.
- Nodule_CPD-663 + Nodule_MNXM1 + Nodule_NADPH → Nodule_NADP + Nodule_UDP-L-RHAMNOSE in the cytosol. Nodule_R_RXN-5481_c, encoded by Nodule_GN7V-50085 or Nodule_GN7V-49040 or Nodule_GN7V-63844.
- Nodule_MNXM1 + Nodule_MNXM91126 + Nodule_NADPH ⇌ Nodule_L-ARABITOL + Nodule_NADP in the cytosol. Nodule_R_RXN-8772_c, no gene assigned.
- Nodule_L-ARABITOL + Nodule_NAD → Nodule_MNXM1 + Nodule_MNXM91126 + Nodule_NADH in the cytosol. Nodule_R_RXN-14102_c, no gene assigned.
- Nodule_MNXM1 + Nodule_MNXM53 → Nodule_ETHANOL-AMINE + Nodule_MNXM13 in the cytosol. Nodule_R_RXN-5641_c, encoded by Nodule_GN7V-52478 or Nodule_GN7V-62854 or Nodule_GN7V-44104 or Nodule_GN7V-62183 or Nodule_GN7V-61145 or Nodule_GN7V-54972 or Nodule_GN7V-48301 or Nodule_GN7V-53205 or Nodule_GN7V-52838 or Nodule_GN7V-63537.
- Nodule_ATP + Nodule_ETHANOL-AMINE → Nodule_ADP + Nodule_MNXM1 + Nodule_PHOSPHORYL-ETHANOLAMINE in the cytosol. Nodule_R_ETHANOLAMINE-KINASE-RXN_c, encoded by Nodule_GN7V-63698 or Nodule_GN7V-65354 or Nodule_GN7V-65766 or Nodule_GN7V-48254 or Nodule_GN7V-57349 or Nodule_GN7V-57388 or Nodule_GN7V-57620 or Nodule_GN7V-58096 or Nodule_GN7V-59791 or Nodule_GN7V-62726.
- Nodule_MNXM1 + Nodule_NADPH + Nodule_SUCC-S-ALD → Nodule_4-HYDROXY-BUTYRATE + Nodule_NADP in the cytosol. Nodule_R_RXN-6903_c, no gene assigned.
- Nodule_NADP + Nodule_XYLITOL ⇌ Nodule_MNXM1 + Nodule_MNXM348 + Nodule_NADPH in the cytosol. Nodule_R_RXN-8773_c, no gene assigned.
- Nodule_CPD-1825 + Nodule_MNXM1 + Nodule_UTP → Nodule_CPD-12513 + Nodule_PPI in the cytosol. Nodule_R_RXN-7401_c, encoded by Nodule_GN7V-61156 or Nodule_GN7V-58655.
- Nodule_CPD-12513 ⇌ Nodule_UDP-D-XYLOSE in the cytosol. Nodule_R_UDP-ARABINOSE-4-EPIMERASE-RXN_c, encoded by Nodule_GN7V-51861 or Nodule_GN7V-44486 or Nodule_GN7V-48770 or Nodule_GN7V-63619 or Nodule_GN7V-53848 or Nodule_GN7V-48594 or Nodule_GN7V-64964.
- Nodule_UDP-D-XYLOSE → Nodule_MNXM1 + Nodule_UDP + Nodule_XYLAN in the cytosol. Nodule_R_RXN-9104_c, encoded by Nodule_GN7V-45341 or Nodule_GN7V-44736 or Nodule_GN7V-60189 or Nodule_GN7V-44189 or Nodule_GN7V-56954 or Nodule_GN7V-61783 or Nodule_GN7V-51438 or Nodule_GN7V-59602 or Nodule_GN7V-50637 or Nodule_GN7V-53323 or Nodule_GN7V-52832 or Nodule_GN7V-45176 or Nodule_GN7V-44174 or Nodule_GN7V-64639 or Nodule_GN7V-64750 or Nodule_GN7V-64851 or Nodule_GN7V-65515 or Nodule_GN7V-65524 or Nodule_GN7V-66314 or Nodule_GN7V-66429 or Nodule_GN7V-66550 or Nodule_GN7V-66721 or Nodule_GN7V-66723 or Nodule_GN7V-67063 or Nodule_GN7V-47195.
- Nodule_MNXM1 + Nodule_NADH + Nodule_PHENYLACETALDEHYDE → Nodule_CPD-7035 + Nodule_NAD in the cytosol. Nodule_R_RXN-7700_c, no gene assigned.
- Nodule_GLYCOLALDEHYDE + Nodule_MNXM2 + Nodule_NAD → Nodule_GLYCOLLATE + 2 Nodule_MNXM1 + Nodule_NADH in the cytosol. Nodule_R_GLYCOLALD-DEHYDROG-RXN_c, no gene assigned.
- Nodule_CPD-267 + Nodule_MNXM1 + Nodule_MNXM4 + Nodule_NADPH → Nodule_CPD-7070 + Nodule_MNXM2 + Nodule_NADP in the cytosol. Nodule_R_RXN-7748_c, no gene assigned.
- Nodule_CPD-7070 + Nodule_MNXM1 → Nodule_CPD-1041 + Nodule_MNXM13 + Nodule_MNXM2 in the cytosol. Nodule_R_RXN-7749_c, no gene assigned.
- Nodule_CPD-1041 → Nodule_CPD-1074 + Nodule_MNXM2 in the cytosol. Nodule_R_RXN-12240_c, no gene assigned.
- Nodule_ATP + Nodule_MNXM2 → Nodule_AMP + Nodule_MNXM1 + Nodule_PPI in the cytosol. Nodule_R_ATP-PYROPHOSPHATASE-RXN_c, encoded by Nodule_GN7V-64545 or Nodule_GN7V-64698 or Nodule_GN7V-64703 or Nodule_GN7V-65153 or Nodule_GN7V-65200 or Nodule_GN7V-65612 or Nodule_GN7V-65735 or Nodule_GN7V-66416 or Nodule_GN7V-67029 or Nodule_GN7V-67060.
- Nodule_CPD-431 + 3 Nodule_MNXM1 + Nodule_MNXM4 + 2 Nodule_NADPH → Nodule_CPD-3161 + Nodule_MNXM2 + 2 Nodule_NADP in the cytosol. Nodule_R_RXN-7750_c, no gene assigned.
- Nodule_CPD-3161 + Nodule_S-ADENOSYLMETHIONINE → Nodule_ADENOSYL-HOMO-CYS + Nodule_CPD-5421 + 2 Nodule_MNXM1 in the cytosol. Nodule_R_RXN-5501_c, no gene assigned.
- Nodule_CPD-5421 → Nodule_BIOCHANIN-A + Nodule_MNXM2 in the cytosol. Nodule_R_RXN-5502_c, encoded by Nodule_GN7V-51470 or Nodule_GN7V-46271 or Nodule_GN7V-50903 or Nodule_GN7V-51457 or Nodule_GN7V-61969 or Nodule_GN7V-43238 or Nodule_GN7V-54843 or Nodule_GN7V-63892.
- Nodule_BIOCHANIN-A + Nodule_CPD-12575 → Nodule_CPD-4563 + Nodule_UDP in the cytosol. Nodule_R_RXN-4702_c, no gene assigned.
- Nodule_CPD-4563 + Nodule_MALONYL-COA → Nodule_CO-A + Nodule_CPD-4564 in the cytosol. Nodule_R_RXN-4703_c, encoded by Nodule_GN7V-64511 or Nodule_GN7V-52132 or Nodule_GN7V-45443 or Nodule_GN7V-57374 or Nodule_GN7V-50962 or Nodule_GN7V-50766 or Nodule_GN7V-62573 or Nodule_GN7V-56563 or Nodule_GN7V-50484 or Nodule_GN7V-55367 or Nodule_GN7V-42965 or Nodule_GN7V-41986 or Nodule_GN7V-60524 or Nodule_GN7V-59261.
- Nodule_CPD-4564 + Nodule_MNXM2 → Nodule_CPD-4563 + Nodule_MNXM1 + Nodule_MNXM477 in the cytosol. Nodule_R_RXN-4704_c, no gene assigned.
- Nodule_CPD-4563 + Nodule_MNXM2 → Nodule_BIOCHANIN-A + Nodule_GLC + Nodule_MNXM1 in the cytosol. Nodule_R_RXN-4705_c, no gene assigned.
- Nodule_CPD1F-130 + Nodule_MNXM1 + Nodule_MNXM4 + Nodule_NADPH → Nodule_CPD1F-131 + Nodule_MNXM2 + Nodule_NADP in the cytosol. Nodule_R_RXN-7978-NADP_c, encoded by Nodule_GN7V-65084 or Nodule_GN7V-65254 or Nodule_GN7V-40637 or Nodule_GN7V-42136 or Nodule_GN7V-52084 or Nodule_GN7V-52462 or Nodule_GN7V-52835 or Nodule_GN7V-55112 or Nodule_GN7V-55376 or Nodule_GN7V-55781 or Nodule_GN7V-59812 or Nodule_GN7V-62904 or Nodule_GN7V-64166.
- Nodule_CPD1F-131 + Nodule_MNXM1 + Nodule_MNXM4 + Nodule_NADPH → Nodule_CPD1F-133 + Nodule_MNXM2 + Nodule_NADP in the cytosol. Nodule_R_RXN-7979-NADP_c, encoded by Nodule_GN7V-65084 or Nodule_GN7V-65254 or Nodule_GN7V-40637 or Nodule_GN7V-42136 or Nodule_GN7V-52084 or Nodule_GN7V-52462 or Nodule_GN7V-52835 or Nodule_GN7V-55112 or Nodule_GN7V-55376 or Nodule_GN7V-55781 or Nodule_GN7V-59812 or Nodule_GN7V-62904 or Nodule_GN7V-64166.
- Nodule_ATP + Nodule_MNXM2 + Nodule_MNXM37 + Nodule_UTP → Nodule_ADP + Nodule_CTP + 2 Nodule_MNXM1 + Nodule_MNXM89557 + Nodule_MNXM9 in the cytosol. Nodule_R_CTPSYN-RXN_c, encoded by Nodule_GN7V-41501 or Nodule_GN7V-44551 or Nodule_GN7V-45770 or Nodule_GN7V-47508 or Nodule_GN7V-50308 or Nodule_GN7V-58332 or Nodule_GN7V-59284 or Nodule_GN7V-62443.
- Nodule_CTP + Nodule_MNXM2 → Nodule_CDP + Nodule_MNXM1 + Nodule_MNXM9 in the cytosol. Nodule_R_RXN-12195_c, encoded by Nodule_GN7V-46515.
- Nodule_CDP + Nodule_MNXM2 → Nodule_CMP + Nodule_MNXM1 + Nodule_MNXM9 in the cytosol. Nodule_R_RXN-12198_c, no gene assigned.
- Nodule_CPD1F-130 + Nodule_MNXM1 + Nodule_MNXM4 + Nodule_NADH → Nodule_CPD1F-131 + Nodule_MNXM2 + Nodule_NAD in the cytosol. Nodule_R_RXN-7978-NAD_c, encoded by Nodule_GN7V-65084 or Nodule_GN7V-65254 or Nodule_GN7V-40637 or Nodule_GN7V-42136 or Nodule_GN7V-52084 or Nodule_GN7V-52462 or Nodule_GN7V-52835 or Nodule_GN7V-55112 or Nodule_GN7V-55376 or Nodule_GN7V-55781 or Nodule_GN7V-59812 or Nodule_GN7V-62904 or Nodule_GN7V-64166.
- Nodule_CPD1F-131 + Nodule_MNXM1 + Nodule_MNXM4 + Nodule_NADH → Nodule_CPD1F-133 + Nodule_MNXM2 + Nodule_NAD in the cytosol. Nodule_R_RXN-7979-NAD_c, encoded by Nodule_GN7V-65084 or Nodule_GN7V-65254 or Nodule_GN7V-40637 or Nodule_GN7V-42136 or Nodule_GN7V-52084 or Nodule_GN7V-52462 or Nodule_GN7V-52835 or Nodule_GN7V-55112 or Nodule_GN7V-55376 or Nodule_GN7V-55781 or Nodule_GN7V-59812 or Nodule_GN7V-62904 or Nodule_GN7V-64166.
- Nodule_DCTP + Nodule_MNXM2 → Nodule_DCMP + Nodule_MNXM1 + Nodule_PPI in the cytosol. Nodule_R_DCTP-PYROPHOSPHATASE-RXN_c, encoded by Nodule_GN7V-66866 or Nodule_GN7V-48490 or Nodule_GN7V-50999 or Nodule_GN7V-53381 or Nodule_GN7V-57829 or Nodule_GN7V-58275 or Nodule_GN7V-60236 or Nodule_GN7V-61116.
- Nodule_MNXM1 + Nodule_OXALO-SUCCINATE → Nodule_2-KETOGLUTARATE + Nodule_MNXM13 in the cytosol. Nodule_R_RXN-8642_c, encoded by Nodule_GN7V-41191 or Nodule_GN7V-41964 or Nodule_GN7V-49349 or Nodule_GN7V-50896 or Nodule_GN7V-54368 or Nodule_GN7V-59138.
- Nodule_2-KETOGLUTARATE + Nodule_MNXM4 + Nodule_NARINGENIN-CMPD → Nodule_CPD-431 + Nodule_MNXM13 + Nodule_MNXM1 + Nodule_MNXM25 + Nodule_MNXM2 in the cytosol. Nodule_R_RXN-7686_c, no gene assigned.
- Nodule_2-AMINOACRYLATE + Nodule_MNXM1 + Nodule_MNXM2 → Nodule_MNXM15 + Nodule_MNXM23 in the cytosol. Nodule_R_RXN-8899_c, no gene assigned.
- Nodule_MNXM23 + Nodule_MNXM76 ⇌ Nodule_MNXM32 + Nodule_P-HYDROXY-PHENYLPYRUVATE in the cytosol. Nodule_R_RXN3O-4157_c, encoded by Nodule_GN7V-64082 or Nodule_GN7V-42853.
- Nodule_MNXM23 + Nodule_MNXM53 ⇌ Nodule_MNXM32 + Nodule_OH-PYR in the cytosol. Nodule_R_SERINE--PYRUVATE-AMINOTRANSFERASE-RXN_c, encoded by Nodule_GN7V-59731 or Nodule_GN7V-45255 or Nodule_GN7V-56967.
- Nodule_MNXM1 + Nodule_NADPH + Nodule_OH-PYR → Nodule_GLYCERATE + Nodule_NADP in the cytosol. Nodule_R_RXN0-300_c, encoded by Nodule_GN7V-45870.
- Nodule_MNXM325 + Nodule_NADP → Nodule_MNXM13 + Nodule_NADPH + Nodule_RIBULOSE-5P in the cytosol. Nodule_R_RXN-9952_c, encoded by Nodule_GN7V-49806 or Nodule_GN7V-62523 or Nodule_GN7V-52307 or Nodule_GN7V-43181 or Nodule_GN7V-41617.
- Nodule_NADPH + Nodule_NAD → Nodule_NADH + Nodule_NADP in the cytosol. Nodule_R_PYRNUTRANSHYDROGEN-RXN_c, no gene assigned.
- Nodule_ATP + Nodule_NADH → Nodule_ADP + Nodule_MNXM1 + Nodule_NADPH in the cytosol. Nodule_R_NADH-KINASE-RXN_c, encoded by Nodule_GN7V-46433 or Nodule_GN7V-57939 or Nodule_GN7V-44190 or Nodule_GN7V-59823.
- 2 Nodule_MNXM169 + 2 Nodule_MNXM1 + Nodule_Ox-Thioredoxin → 2 Nodule_MNXM178 + Nodule_Red-Thioredoxin in the cytosol. Nodule_R_RXN-9944_c, encoded by Nodule_GN7V-66867 or Nodule_GN7V-67232 or Nodule_GN7V-52955 or Nodule_GN7V-60871.
- Nodule_Red-Thioredoxin + Nodule_UDP → Nodule_DUDP + Nodule_MNXM2 + Nodule_Ox-Thioredoxin in the cytosol. Nodule_R_UDPREDUCT-RXN_c, no gene assigned.
- Nodule_ATP + Nodule_DUDP → Nodule_ADP + Nodule_DUTP in the cytosol. Nodule_R_DUDPKIN-RXN_c, encoded by Nodule_GN7V-45814 or Nodule_GN7V-63860.
- Nodule_DUTP + 2 Nodule_MNXM2 → Nodule_DUMP + 2 Nodule_MNXM1 + 2 Nodule_MNXM9 in the cytosol. Nodule_R_RXN-14199_c, no gene assigned.
- 4 Nodule_IRON(II) + 4 Nodule_MNXM1 + Nodule_MNXM4 → 4 Nodule_IRON(III) + 2 Nodule_MNXM2 in the cytosol. Nodule_R_RXN0-1483_c, encoded by Nodule_GN7V-41591 or Nodule_GN7V-43350 or Nodule_GN7V-43379 or Nodule_GN7V-45771 or Nodule_GN7V-49568 or Nodule_GN7V-51568 or Nodule_GN7V-53833 or Nodule_GN7V-54857 or Nodule_GN7V-55031 or Nodule_GN7V-55789 or Nodule_GN7V-56301 or Nodule_GN7V-59599 or Nodule_GN7V-63976 or Nodule_GN7V-64348.
- Nodule_DIHYDRONEOPTERIN-P + Nodule_MNXM2 → Nodule_DIHYDRO-NEO-PTERIN + Nodule_MNXM9 in the cytosol. Nodule_R_DIHYDRONEOPTERIN-MONO-P-DEPHOS-RXN_c, no gene assigned.
- Nodule_DIHYDRO-NEO-PTERIN → Nodule_AMINO-OH-HYDROXYMETHYL-DIHYDROPTERIDINE + Nodule_GLYCOLALDEHYDE in the cytosol. Nodule_R_H2NEOPTERINALDOL-RXN_c, encoded by Nodule_GN7V-57113 or Nodule_GN7V-54689 or Nodule_GN7V-54421 or Nodule_GN7V-53607.
- 1.372 Nodule_ATP + 1.372 Nodule_MNXM2 → 1.372 Nodule_ADP + Nodule_DNA-processing-cost + 1.372 Nodule_MNXM1 + 1.372 Nodule_MNXM9 in the cytosol. Nodule_R_DNA_Processing_c, no gene assigned.
- Nodule_MNXM1 + Nodule_NADH + Nodule_Ubiquinones → Nodule_NAD + Nodule_Ubiquinols in the cytosol. Nodule_R_RXN0-5330-(NAD)_c, encoded by Nodule_GN7V-58428 or Nodule_GN7V-45650 or Nodule_GN7V-63423 or Nodule_GN7V-44520 or Nodule_GN7V-62194 or Nodule_GN7V-62049 or Nodule_GN7V-43963 or Nodule_GN7V-43845 or Nodule_GN7V-55833 or Nodule_GN7V-61933 or Nodule_GN7V-42805 or Nodule_GN7V-41653 or Nodule_GN7V-47605 or Nodule_GN7V-53288 or Nodule_GN7V-64914 or Nodule_GN7V-64985 or Nodule_GN7V-65231 or Nodule_GN7V-65255 or Nodule_GN7V-65277 or Nodule_GN7V-65322 or Nodule_GN7V-65435 or Nodule_GN7V-65471 or Nodule_GN7V-66053 or Nodule_GN7V-66880.
- Nodule_ATP + Nodule_NAD → Nodule_ADP + Nodule_MNXM1 + Nodule_NADP in the cytosol. Nodule_R_NAD-KIN-RXN_c, encoded by Nodule_GN7V-44190 or Nodule_GN7V-59823 or Nodule_GN7V-41945 or Nodule_GN7V-46433 or Nodule_GN7V-53536 or Nodule_GN7V-57939 or Nodule_GN7V-58721 or Nodule_GN7V-61303.
- Nodule_MNXM1 + Nodule_NADPH + Nodule_Ubiquinones → Nodule_NADP + Nodule_Ubiquinols in the cytosol. Nodule_R_RXN0-5330-(NADP)_c, encoded by Nodule_GN7V-58428 or Nodule_GN7V-45650 or Nodule_GN7V-63423 or Nodule_GN7V-44520 or Nodule_GN7V-62194 or Nodule_GN7V-62049 or Nodule_GN7V-43963 or Nodule_GN7V-43845 or Nodule_GN7V-55833 or Nodule_GN7V-61933 or Nodule_GN7V-42805 or Nodule_GN7V-41653 or Nodule_GN7V-47605 or Nodule_GN7V-53288 or Nodule_GN7V-64914 or Nodule_GN7V-64985 or Nodule_GN7V-65231 or Nodule_GN7V-65255 or Nodule_GN7V-65277 or Nodule_GN7V-65322 or Nodule_GN7V-65435 or Nodule_GN7V-65471 or Nodule_GN7V-66053 or Nodule_GN7V-66880.
- Nodule_MNXM2 + Nodule_MNXM75 + Nodule_NADP → Nodule_ACET + 2 Nodule_MNXM1 + Nodule_NADPH in the cytosol. Nodule_R_RXN0-3962_c, no gene assigned.
- Nodule_MNXM1 + Nodule_S-ADENOSYLMETHIONINE → Nodule_MNXM13 + Nodule_S-ADENOSYLMETHIONINAMINE in the cytosol. Nodule_R_SAMDECARB-RXN_c, encoded by Nodule_GN7V-40680 or Nodule_GN7V-43102 or Nodule_GN7V-54396 or Nodule_GN7V-55877 or Nodule_GN7V-56029 or Nodule_GN7V-57214 or Nodule_GN7V-57909 or Nodule_GN7V-61051 or Nodule_GN7V-63098.
- Nodule_S-ADENOSYLMETHIONINAMINE + Nodule_SPERMIDINE → Nodule_5-METHYLTHIOADENOSINE + Nodule_MNXM1 + Nodule_SPERMINE in the cytosol. Nodule_R_SPERMINE-SYNTHASE-RXN_c, encoded by Nodule_GN7V-58551 or Nodule_GN7V-63457 or Nodule_GN7V-51158 or Nodule_GN7V-59795 or Nodule_GN7V-56283 or Nodule_GN7V-66068.
- Nodule_ATP + Nodule_MNXM1 + Nodule_MNXM53 + Nodule_SER-tRNAs → Nodule_AMP + Nodule_Charged-SER-tRNAs + Nodule_PPI in the cytosol. Nodule_R_SERINE--TRNA-LIGASE-RXN_c, encoded by Nodule_GN7V-56926 or Nodule_GN7V-44638 or Nodule_GN7V-43547 or Nodule_GN7V-42738.
- Nodule_MNXM1 + Nodule_MNXM53 + Nodule_PALMITYL-COA → Nodule_CO-A + Nodule_DEHYDROSPHINGANINE + Nodule_MNXM13 in the cytosol. Nodule_R_SERINE-C-PALMITOYLTRANSFERASE-RXN_c, encoded by Nodule_GN7V-45466 or Nodule_GN7V-52309 or Nodule_GN7V-57605 or Nodule_GN7V-63745.
- Nodule_L-DELTA1-PYRROLINE_5-CARBOXYLATE + Nodule_MNXM1 + Nodule_MNXM2 ⇌ Nodule_L-GLUTAMATE_GAMMA-SEMIALDEHYDE in the cytosol. Nodule_R_SPONTPRO-RXN_c, no gene assigned.
- Nodule_ATP + Nodule_MNXM1 + Nodule_MNXM58 → Nodule_APS + Nodule_PPI in the cytosol. Nodule_R_SULFATE-ADENYLYLTRANS-RXN_c, encoded by Nodule_GN7V-45513 or Nodule_GN7V-49196 or Nodule_GN7V-48687 or Nodule_GN7V-45934.
- Nodule_AMINO-HYDROXYMETHYL-METHYLPYRIMIDINE-PP + Nodule_MNXM1 + Nodule_THZ-P → Nodule_PPI + Nodule_THIAMINE-P in the cytosol. Nodule_R_THI-P-SYN-RXN_c, encoded by Nodule_GN7V-63291 or Nodule_GN7V-44814 or Nodule_GN7V-65539 or Nodule_GN7V-66546 or Nodule_GN7V-66623.
- Nodule_MNXM2 + Nodule_THIAMINE-P → Nodule_MNXM9 + Nodule_THIAMINE in the cytosol. Nodule_R_RXNQT-4191_c, no gene assigned.
- Nodule_MNXM2 + Nodule_THIAMINE → Nodule_HMP + Nodule_MNXM1 + Nodule_THZ in the cytosol. Nodule_R_THIAMINASE-RXN_c, encoded by Nodule_GN7V-65490 or Nodule_GN7V-66638.